output_orthofinder_from_LF82 (PaulineGHG/aucomana): glycerol degradation to butanol
Organism: an organism or community that the file does not name
6 reactions and 8 genes.

1. enolase (2PGADEHYDRAT-RXN)
   2-phospho-D-glycerate <-> H2O + phosphoenolpyruvate  (cytosol)
   Genes: UTI89_C3148

2. Pyruvate kinase II (PEPDEPHOS-RXN)
   H+ + phosphoenolpyruvate + ADP -> pyruvate + ATP  (cytosol)
   Genes: (UTI89_C2058) or (UTI89_C1868)

3. phosphoglycerate mutase gpmB (3PGAREARR-RXN)
   2-phospho-D-glycerate <-> 3-phospho-D-glycerate  (cytosol)
   Genes: UTI89_C5168

4. Phosphoglycerate kinase (PHOSGLYPHOS-RXN)
   3-phospho-D-glycerate + ATP <-> 3-phospho-D-glyceroyl phosphate + ADP  (cytosol)
   Genes: UTI89_C3309

5. glyceraldehyde-3-phosphate dehydrogenase c (GAPOXNPHOSPHN-RXN)
   D-glyceraldehyde 3-phosphate + phosphate + NAD+ <-> H+ + 3-phospho-D-glyceroyl phosphate + NADH  (cytosol)
   Genes: (UTI89_C1638) or (UTI89_C1975)

6. Triosephosphate isomerase (TRIOSEPISOMERIZATION-RXN)
   D-glyceraldehyde 3-phosphate <-> glycerone phosphate  (cytosol)
   Genes: UTI89_C4503

Genes: UTI89_C3148, UTI89_C5168, UTI89_C1638, UTI89_C1975, UTI89_C2058, UTI89_C1868, UTI89_C3309, UTI89_C4503